AGORA2 Streptococcus pneumoniae GA47597: Galactose metabolism
Organism: Streptococcus pneumoniae GA47597
10 reactions and 14 genes.

- H2O + Lactose 6-phosphate <=> 6-Phospho-D-galactose + D-glucose in the cytosol. 6-phospho-beta-galactosidase (EC 3.2.1.85), no gene assigned.
- H2O + Lactose 6-phosphate <=> 6-Phospho-D-galactose + beta D-glucose in the cytosol. 6-phospho-beta-galactosidase (EC 3.2.1.85), encoded by CN37_RS07865 or CN37_RS05165 or CN37_RS08670.
- 6-Phospho-D-galactose <=> D-Tagatose 6-phosphate in the cytosol. galactose-6-phosphate isomerase (EC 5.3.1.26), encoded by CN37_RS08705 or CN37_RS08700.
- H2O + Lactose => D-Galactose + D-glucose in the cytosol. b-galactosidase (EC 3.2.1.23), encoded by CN37_RS03440 or CN37_RS05890.
- ATP + D-Galactose => ADP + D-galactopyranose 1-phosphate + H+ in the cytosol. Galactokinase (EC 2.7.1.6), encoded by CN37_RS11560.
- D-galactopyranose 1-phosphate + H+ + UTP <=> Diphosphate + UDP-D-galactose(2-) in the cytosol. Galactose-1-Phosphate Uridylyltransferase (EC 2.7.7.10, 2.7.7.64), encoded by CN37_RS11555.
- UDPglucose <=> UDP-D-galactose(2-) in the cytosol. UDPglucose 4-Epimerase (EC 5.1.3.2), encoded by CN37_RS10500 or CN37_RS11625.
- D-galactopyranose 1-phosphate + UDPglucose <=> D-Glucose 1-phosphate + UDP-D-galactose(2-) in the cytosol. UDPglucose-Hexose-1-Phosphate Uridylyltransferase (EC 2.7.7.12), no gene assigned.
- D-Glucose 1-phosphate + H+ + UTP <=> Diphosphate + UDPglucose in the cytosol. UTP-Glucose-1-Phosphate Uridylyltransferase (EC 2.7.7.9), encoded by CN37_RS04720 or CN37_RS12980.
- D-Tagatose 1,6-biphosphate <=> Dihydroxyacetone phosphate + Glyceraldehyde 3-phosphate in the cytosol. Tagatose-bisphosphate aldolase (EC 4.1.2.40), encoded by CN37_RS08690.

Genes: CN37_RS07865, CN37_RS05165, CN37_RS08670, CN37_RS08705, CN37_RS08700, CN37_RS11560, CN37_RS11555, CN37_RS04720, CN37_RS12980, CN37_RS03440, CN37_RS05890, CN37_RS08690, CN37_RS10500, CN37_RS11625